Glycerolipid metabolism - Pectobacterium carotovorum subsp. carotovorum PC1
KEGG pathway pct00561
Organism: Pectobacterium carotovorum subsp. carotovorum PC1 (Prokaryotes > Bacteria > Enterobacteria > Pectobacterium)
Derived from the reference map by orthology, which does not show that the pathway is active here.
Class: Metabolism > Lipid metabolism

Reactions:
- sn-Glycerol 3-phosphate => 1-Acyl-sn-glycerol 3-phosphate. sn-Glycerol 3-phosphate + Acyl-CoA <=> 1-Acyl-sn-glycerol 3-phosphate + CoA (R00851, EC 2.3.1.15). Catalysed by glycerol-3-phosphate O-acyltransferase: PC1_0512.
- 1-Acyl-sn-glycerol 3-phosphate => Phosphatidate. Phosphatidate + CoA <=> 1-Acyl-sn-glycerol 3-phosphate + Acyl-CoA (R02241, EC 2.3.1.51). Catalysed by 1-acyl-sn-glycerol-3-phosphate acyltransferase: PC1_0333.
- Glycerol => sn-Glycerol 3-phosphate. ATP + Glycerol <=> ADP + sn-Glycerol 3-phosphate (R00847, EC 2.7.1.30). Catalysed by glycerol kinase: PC1_0159.
- Acyl phosphate + sn-Glycerol 3-phosphate => 1-Acyl-sn-glycerol 3-phosphate. Acyl phosphate + sn-Glycerol 3-phosphate <=> 1-Acyl-sn-glycerol 3-phosphate + Orthophosphate (R12241, EC 2.3.1.275). Catalysed by acyl phosphate:glycerol-3-phosphate acyltransferase: PC1_3411.
- 1,2-Diacyl-sn-glycerol => Phosphatidate. ATP + 1,2-Diacyl-sn-glycerol <=> ADP + Phosphatidate (R02240, EC 2.7.1.107). Catalysed by diacylglycerol kinase (ATP): PC1_0513.
- Digalactosyl-diacylglycerol => 1,2-Diacyl-3-beta-D-galactosyl-sn-glycerol. Digalactosyl-diacylglycerol + H2O <=> 1,2-Diacyl-3-beta-D-galactosyl-sn-glycerol + D-Galactose (R04470, EC 3.2.1.22). Catalysed by alpha-galactosidase: PC1_0633.
- Glycerol <=> Glycerone. Glycerol + NAD+ <=> Glycerone + NADH + H+ (R01034, EC 1.1.1.6). Catalysed by glycerol dehydrogenase: PC1_0734.
- D-Glycerate => 2-Phospho-D-glycerate. D-Glycerate + ATP <=> 2-Phospho-D-glycerate + ADP (R08572, EC 2.7.1.165). Catalysed by glycerate 2-kinase: PC1_3392.
- Glycerol <=> D-Glyceraldehyde. Glycerol + NADP+ <=> D-Glyceraldehyde + NADPH + H+ (R01041, EC 1.1.1.2). Catalysed by alcohol dehydrogenase (NADP+): PC1_3742.
- Acyl-[acyl-carrier protein] => Acyl phosphate. Acyl-[acyl-carrier protein] + Orthophosphate <=> Acyl phosphate + Acyl-carrier protein (R12240, EC 2.3.1.274). Catalysed by phosphate acyltransferase: PC1_2506.
